One subsystem of EMBL GEMs Clostridium termitidis CT1112, a genome-scale metabolic model of Clostridium termitidis CT1112: 22 reactions and 24 genes.
The model file names no subsystems; reactions are grouped by the subsystem or pathway that their identifiers have in BiGG, VMH, KEGG or MetaCyc, so a group may be only a fragment of its pathway.

reaction | equation | compartment | EC | gene rule | PMID
Acetylornithine deacetylase | N2-Acetyl-L-ornithine + H2O → Acetate + Ornithine | cytosol | 3.5.1.16 | - | -
Ornithine cyclodeaminase | Ornithine → Ammonium + L-Proline | cytosol | 4.3.1.12 | WP_004625872.1 or WP_004630941.1 | -
Ornithine Decarboxylase | H+ + Ornithine → CO2 + Putrescine | cytosol | 4.1.1.17 | WP_004623743.1 or WP_004624937.1 | -
Putrescine Transaminase | 2-Oxoglutarate + Putrescine → 4-Aminobutanal + L-Glutamate | cytosol | 2.6.1.82 | WP_004623143.1 | -
Aminobutyraldehyde dehydrogenase | 4-Aminobutanal + H2O + NAD+ → 4-Aminobutanoate + 2 H+ + NADH | cytosol | 1.2.1.3 | WP_004624381.1 | -
4-aminobutyrate transaminase | 4-Aminobutanoate + 2-Oxoglutarate → L-Glutamate + Succinic semialdehyde | cytosol | 2.6.1.19 | WP_004623143.1 or WP_004627599.1 | -
N-acetylglutamate synthase | Acetyl-CoA + L-Glutamate → N-Acetyl-L-glutamate + CoA + H+ | cytosol | 2.3.1.1 | WP_004628286.1 or WP_040759908.1 | -
Acetylglutamate kinase | N-Acetyl-L-glutamate + ATP → N-Acetyl-L-glutamyl 5-phosphate + ADP | cytosol | 2.7.2.8 | WP_004627602.1 | -
N-acetyl-g-glutamyl-phosphate reductase | N-Acetyl-L-glutamate 5-semialdehyde + NADP+ + Phosphate ⇌ N-Acetyl-L-glutamyl 5-phosphate + H+ + NADPH | cytosol | 1.2.1.38 | WP_004627718.1 | -
Acetylornithine transaminase | N2-Acetyl-L-ornithine + 2-Oxoglutarate ⇌ N-Acetyl-L-glutamate 5-semialdehyde + L-Glutamate | cytosol | 2.6.1.11 | WP_004627599.1 | -
Glutamate 5-kinase | ATP + L-Glutamate → ADP + L-Glutamate 5-phosphate | cytosol | 2.7.2.11 | WP_004625082.1 | -
Glutamate-5-semialdehyde dehydrogenase | L-Glutamate 5-phosphate + H+ + NADPH → L-Glutamate 5-semialdehyde + NADP+ + Phosphate | cytosol | 1.2.1.41 | WP_004622766.1 | -
L-glutamate 5-semialdehyde dehydratase (spontaneous) | L-Glutamate 5-semialdehyde → 1-Pyrroline-5-carboxylate + H+ + H2O | cytosol | - | none (spontaneous) | -
Pyrroline-5-carboxylate reductase | 1-Pyrroline-5-carboxylate + 2 H+ + NADPH → NADP+ + L-Proline | cytosol | 1.5.1.2 | WP_004622734.1 | -
Pyrroline-5-carboxylate reductase(nadh) | 1-Pyrroline-5-carboxylate + 2 H+ + NADH → NAD+ + L-Proline | cytosol | 1.5.99.8 | WP_004622734.1 | -
Glutamate 5 semialdehyde dehydrogenase | L-Glutamate 5-phosphate + H+ + NADH → L-Glutamate 5-semialdehyde + NAD+ + Phosphate | cytosol | 1.2.1.41 | WP_004622766.1 | -
Ornithine transaminase | 2-Oxoglutarate + Ornithine → L-Glutamate + L-Glutamate 5-semialdehyde | cytosol | 2.6.1.13 | WP_004627599.1 | -
Argininosuccinate synthase | L-Aspartate + ATP + L-Citrulline → AMP + N(omega)-(L-Arginino)succinate + H+ + Diphosphate | cytosol | 6.3.4.5 | WP_004625688.1 or WP_004630079.1 | -
Argininosuccinate lyase | N(omega)-(L-Arginino)succinate ⇌ L-Arginine + Fumarate | cytosol | 4.3.2.1 | WP_004630046.1 or WP_051066560.1 | -
Arginine decarboxylase | L-Arginine + H+ → Agmatine + CO2 | cytosol | 4.1.1.19 | WP_004623743.1 or WP_004627983.1 | -
Agmatinase | Agmatine + H2O → Putrescine + Urea | cytosol | 3.5.3.11 | WP_004625955.1 | -
Carbamoyl-phosphate synthase (glutamine-hydrolysing) | 2 ATP + L-Glutamine + H2O + Bicarbonate → 2 ADP + Carbamoyl phosphate + L-Glutamate + 2 H+ + Phosphate | cytosol | 6.3.5.5 | (WP_004625745.1 and WP_004625818.1) or (WP_004625745.1 and WP_004627585.1) or (WP_004625818.1 and WP_004627740.1) | -

Subsystem: Arginine and proline metabolism